Inositol phosphate metabolism in Salmonella enterica subsp enterica serovar Anatum str 06 0532
Subsystem of AGORA2 Salmonella enterica subsp enterica serovar Anatum str 06 0532, a genome-scale metabolic model of Salmonella enterica subsp enterica serovar Anatum str 06 0532, version 2.01. It holds 12 reactions and 14 genes.

1. D-2,3-Dikety 4-deoxy-epi-inisitol dehydratase, EC 3.7.1.22
   D-2,3-Diketo 4-deoxy-epi-inositol + H2O → 5-Deoxy glucuronic acid + H+  (cytosol)
   Genes: WP_023243949.1 or L089_RS0102550
   MetaNetX MNXR75503

2. 1-Phosphatidyl-1D-Myo-Inositol-3, 4-Bisphosphate 4-Phosphohydrolase, EC 3.1.3.66
   H2O + 1-phosphatidyl-1D-myo-inositol 3,4-bisphosphate(5-) → 1-phosphatidyl-1D-myo-inositol 3-phosphate(3-) + phosphate  (cytosol)
   Genes: L089_RS0105345
   Rhea 17196; KEGG R07299

3. Phosphatidylinositol-3, 4, 5-Trisphosphate 3-Phosphatase, EC 3.1.3.67
   H2O + 1-phosphatidyl-1D-myo-inositol 3,4-bisphosphate(5-) → 1-phosphatidyl-1D-myo-inositol 4-phosphate(3-) + phosphate  (cytosol)
   Genes: WP_000106856.1

4. ATP:1-phosphatidyl-1D-myo-inositol-4-phosphate 5-phosphotransferase
   ATP + 1-phosphatidyl-1D-myo-inositol 4-phosphate(3-) ⇌ ADP + H+ + phosphatidylinositol 4,5-bisphosphate  (cytosol)
   Genes: WP_000983569.1 or WP_000818621.1

5. Phosphatidylinositol-3,4,5-trisphosphate 3-phosphohydrolase
   H2O + 1-phosphatidyl-1D-myo-inositol 3,4,5-trisphosphate(7-) ⇌ phosphatidylinositol 4,5-bisphosphate + phosphate  (cytosol)
   Genes: WP_023243853.1

6. Inositol-1, 3-Bisphosphate 3-Phosphatase, EC 3.1.3.64
   H2O + 1D-myo-Inositol 1,3-bisphosphate → 1D-myo-inositol 1-phosphate(2-) + phosphate  (cytosol)
   Genes: WP_000106856.1
   MetaNetX MNXR101563

7. Myo-Inositol 1-Phosphatase, EC 3.1.3.25
   H2O + 1D-myo-inositol 1-phosphate(2-) → myo-inositol + phosphate  (cytosol)
   Genes: L089_RS0107565
   Rhea 27673; KEGG R01185; MetaNetX MNXR101570

8. Inositol-1, 4, 5-Trisphosphate 3-Kinase
   ATP + 1D-myo-inositol 1,4,5-trisphosphate(6-) → ADP + H+ + 1D-myo-inositol 1,3,4,5-tetrakisphosphate(8-)  (cytosol)
   Genes: WP_023243866.1 or L089_RS0118020
   MetaNetX MNXR101564

9. Inositol-3, 4-Bisphosphate 4-Phosphatase, EC 3.1.3.66
   H2O + 1D-myo-Inositol 3,4-bisphosphate → 1D-myo-inositol 3-phosphate(2-) + phosphate  (cytosol)
   Genes: L089_RS0105345
   MetaNetX MNXR100776

10. Myo-Inositol 3-Phosphatase, EC 3.1.3.25
   H2O + 1D-myo-inositol 3-phosphate(2-) → myo-inositol + phosphate  (cytosol)
   Genes: L089_RS0107565
   Rhea 30742; KEGG R01187; MetaNetX MNXR101574

11. Myo-Inositol 4-Phosphatase, EC 3.1.3.25
   H2O + 1D-myo-inositol 4-phosphate(2-) → myo-inositol + phosphate  (cytosol)
   Genes: L089_RS0107565
   Rhea 30738; KEGG R01186; MetaNetX MNXR101579

12. myo-Inositol-hexakisphosphate 6-phosphohydrolase
   H2O + myo-inositol hexakisphosphate(12-) ⇌ myo-inositol 1,3,4,5,6-pentakisphosphate(10-) + phosphate  (cytosol)
   Genes: L089_RS0103380 or L089_RS23240 or WP_001132983.1 or L089_RS0104495